Lipopolysaccharide Biosynthesis / Recycling in Caldithrix abyssi DSM 13497
Subsystem of KBase model GCF_001886815.1, a genome-scale metabolic model of Caldithrix abyssi DSM 13497. It holds 10 reactions.
The model file names no subsystems; reactions are grouped by the subsystem or pathway that their identifiers have in BiGG, VMH, KEGG or MetaCyc, so a group may be only a fragment of its pathway.

1. LPS heptose kinase I (LPS core synthesis) (rxn08708_c0)
   ATP + heptosyl-heptosyl-kdo2-lipidA -> ADP + 4 H+ + phospho-heptosyl-heptosyl-kdo2-lipidA  (cytosol)

2. heptosyltransferase III (LPS core synthesis) (rxn08712_c0)
   ADP-L-glycero-D-manno-heptose + phospho-heptosyl-heptosyl-kdo2-lipidA -> ADP + heptosyl-phospho-heptosyl-heptosyl-kdo2-lipidA  (cytosol)

3. LPS heptose kinase II (LPS core synthesis) (rxn08709_c0)
   ATP + heptosyl-phospho-heptosyl-heptosyl-kdo2-lipidA -> ADP + H+ + phospho-heptosyl-phospho-heptosyl-heptosyl-kdo2-lipidA  (cytosol)

4. 3-deoxy-D-manno-octulosonic acid transferase III (LPS core biosynthesis) (rxn08954_c0)
   CMP-KDO + phospho-heptosyl-phospho-heptosyl-heptosyl-kdo2-lipidA -> CMP + H+ + kdo-phospho-heptosyl-phospho-heptosyl-heptosyl-kdo2-lipidA  (cytosol)

5. rhamnosyltransferase I (LPS core biosynthesis) (rxn09225_c0)
   4 H+ + dTDP-rhamnose + kdo-phospho-heptosyl-phospho-heptosyl-heptosyl-kdo2-lipidA -> dTDP + inner core oligosaccharide lipid A  (cytosol)

6. glucosyltransferase I (LPS core synthesis) (rxn08618_c0)
   UDP-glucose + inner core oligosaccharide lipid A -> UDP + 4 H+ + glucosyl-inner core oligosaccharide lipid A  (cytosol)

7. galactosyltransferase I (LPS core synthesis) (rxn08583_c0)
   UDP-glucose + glucosyl-inner core oligosaccharide lipid A -> UDP + galactosyl-glucosyl-inner core oligosaccharide lipid A  (cytosol)

8. glucosyltransferase II (LPS core synthesis) (rxn08619_c0)
   UDP-glucose + galactosyl-glucosyl-inner core oligosaccharide lipid A -> UDP + glucosyl-galactosyl-glucosyl-inner core oligosaccharide lipid A  (cytosol)

9. glucosyltransferase III (LPS core synthesis) (rxn08620_c0)
   UDP-glucose + glucosyl-galactosyl-glucosyl-inner core oligosaccharide lipid A -> UDP + glucosyl-glucosyl-galactosyl-glucosyl-inner core oligosaccharide lipid A  (cytosol)

10. heptosyltransferase IV (LPS core synthesis) (rxn08713_c0)
   ADP-L-glycero-D-manno-heptose + glucosyl-glucosyl-galactosyl-glucosyl-inner core oligosaccharide lipid A -> ADP + core oligosaccharide lipid A  (cytosol)